AGORA2 Erysipelotrichaceae nov ERR1204057: Reactions with no subsystem
Organism: Erysipelotrichaceae nov ERR1204057
3 reactions and 6 genes.

1. ATP synthase (four protons for one ATP) (ATPS4), EC 3.6.3.14
   ADP [cytosol] + 4 proton [extracellular space] + hydrogenphosphate [cytosol] → ATP [cytosol] + Water [cytosol] + 3 proton [cytosol]
   Genes: unknown genes and ERR1204057.contigs.RAST.CDS.497 and ERR1204057.contigs.RAST.CDS.496 and ERR1204057.contigs.RAST.CDS.498 and ERR1204057.contigs.RAST.CDS.500 and unknown gene and ERR1204057.contigs.RAST.CDS.499 and unknown gene

2. cytochrome oxidase bd (ubiquinol-8: 2 protons) (CYTBD), EC 1.10.3.14
   2 proton [cytosol] + 0.5 O2 [cytosol] + Ubiquinol-8 [cytosol] → Water [cytosol] + 2 proton [extracellular space] + Ubiquinone-8 [cytosol]
   Genes: unknown genes and ERR1204057.contigs.RAST.CDS.2099

3. bio1
   0.0030965 10-Formyltetrahydrofolate + 0.0030965 2-Demethylmenaquinone 8 + 0.0030965 5-Methyltetrahydrofolate + 0.0030965 acyl carrier protein + 0.025011 Peptidoglycan polymer (n subunits) + 0.0030965 Adenosylcobalamin + 0.42793 L-alanine + 0.0030965 S-Adenosyl-L-methionine + 0.2467 L-arginine + 0.20083 L-asparagine + 0.20083 L-aspartate + 40.1102 ATP + 0.0030965 calcium(2+) + 0.0030965 Chloride + 0.010648 cardiolipin (tetraoctadecanoyl, n-C18:0) + 0.010648 cardiolipin (14-methyl-hexadecanoyl, anteiso-C17) + 0.010648 cardiolipin (15-methyl-hexadecanoyl, iso-C17) + 0.0030965 Coenzyme A + 0.0030965 Co2+ + 0.084104 CTP + 0.0030965 Cu2+ + 0.076147 L-cysteine + 0.022714 dATP + 0.0093347 dCTP + 0.0093347 dGTP + DNA replication + 0.022714 dTTP + 0.0030965 Flavin adenine dinucleotide oxidized + 0.0030965 Fe2+ + 0.0030965 Fe3+ + 0.21909 L-glutamine + 0.21909 L-glutamate + 0.50987 Glycine + 0.001806 glycerol teichoic acid (n=45), linked, unsubstituted + 0.001806 glycerol teichoic acid (n=45), linked, D-ala substituted + 0.001806 glycerol teichoic acid (n=45), linked, glucose substituted + 0.0030965 Reduced glutathione + 0.13541 GTP + 35.5403 Water + 0.079264 L-histidine + 0.2418 L-isoleucine + 0.0030965 potassium + 0.37539 L-leucine + 0.28544 L-lysine + 0.1278 L-methionine + 0.0030965 magnesium + 0.0030965 Mn2+ + 0.0030965 Menaquinone 8 + 0.0030965 Nicotinamide adenine dinucleotide + 0.0030965 Nicotinamide adenine dinucleotide phosphate + 0.010648 phosphatidylethanolamine (dioctadecanoyl, n-C18:0) + 0.010648 Phosphatidylethanolamine (14-methyl-hexadecanoyl, anteiso-C17) + 0.010648 Phosphatidylethanolamine (15-methyl-hexadecanoyl, iso-C17) + 0.010648 Phosphatidylglycerol (dioctadecanoyl, n-C18:0) + 0.010648 Phosphatidylglycerol (14-methyl-hexadecanoyl, anteiso-C17) + 0.010648 Phosphatidylglycerol (15-methyl-hexadecanoyl, iso-C17) + 0.15452 L-phenylalanine + 0.0030965 Protoheme + 0.18435 L-proline + Protein biosynthesis + 0.0030965 Putrescine + 0.0030965 Pyridoxal 5-phosphate + 0.0030965 Ubiquinone-8 + 0.0030965 Riboflavin + RNA transcription + 0.17946 L-serine + 0.0030965 Siroheme + 0.0030965 sulfate + 0.0030965 Spermidine + 0.001885 minor teichoic acid (acetylgalactosamine glucose phosphate, n=30) + 0.001806 teichuronic acid (GlcA + GalNac, 45 repeating unit) + 0.0030965 5,6,7,8-Tetrahydrofolate + 0.0030965 Thiamine diphosphate + 0.21107 L-threonine + 0.047202 L-tryptophan + 0.12068 L-tyrosine + 0.025011 Undecaprenyl diphosphate + 0.001806 UDP-D-glucuronate + 0.090832 UTP + 0.35223 L-valine + 0.0030965 Zinc → 0.025011 Peptidoglycan polymer (n-1 subunits) + 40 ADP + 0.0030965 apoprotein + Produced biomass + 0.0030965 Cobinamide + 0.0030965 5,6-Dimethylbenzimidazole + 40 proton + 39.9969 hydrogenphosphate + 0.48462 Diphosphate  (cytosol)

Genes: ERR1204057.contigs.RAST.CDS.497, ERR1204057.contigs.RAST.CDS.496, ERR1204057.contigs.RAST.CDS.498, ERR1204057.contigs.RAST.CDS.500, ERR1204057.contigs.RAST.CDS.499, ERR1204057.contigs.RAST.CDS.2099